A KEGG organism pathway
Organism: Methanobacterium sp. ERen5 (Prokaryotes > Archaea > Methanobacteriota > Methanobacterium)
The steps and any description are KEGG's general ones. This genome's genes are matched to them by orthology.

Genes
  NKF70_04555: phosphate ABC transporter substrate-binding protein [K02040]
  NKF70_12320: phosphate ABC transporter substrate-binding protein [K02040]
  NKF70_00915: triphosphoribosyl-dephospho-CoA synthase [K05966; EC 2.4.2.52]
  NKF70_03835: P-II family nitrogen regulator [K04751]
  NKF70_03845: P-II family nitrogen regulator [K04751]
  NKF70_10890: glutamine synthetase [K01915; EC 6.3.1.2]
  NKF70_13640: thiolase domain-containing protein [K00626; EC 2.3.1.9]
  NKF70_13975: PAS domain-containing protein [K13924; EC 2.1.1.80, 3.1.1.61]
  NKF70_13970: chemotaxis protein CheB [K03412; EC 3.1.1.61, 3.5.1.44]
  wecB (NKF70_03020): (GenBank) UDP-N-acetylglucosamine 2-epimerase (non-hydrolyzing) [K01791; EC 5.1.3.14]
  wecB (NKF70_10435): (GenBank) UDP-N-acetylglucosamine 2-epimerase (non-hydrolyzing) [K01791; EC 5.1.3.14]
  NKF70_01890: nucleotide sugar dehydrogenase [K02472; EC 1.1.1.336]

The pathway described above: Two-component system - Methanobacterium sp. ERen5
KEGG pathway meer02020
Class: Environmental Information Processing > Signal transduction
